Mycolic acid biosynthesis - Azotobacter vinelandii CA
KEGG pathway avl00074
Organism: Azotobacter vinelandii CA (Prokaryotes > Bacteria > other Gammaproteobacteria > Azotobacter)
Genes are placed on KEGG's reference pathway by orthology. The organism may not use every step.
Class: Metabolism > Lipid metabolism

Reactions:
  Malonyl-CoA + Acyl-carrier protein => Malonyl-[acyl-carrier protein]. Malonyl-CoA + Acyl-carrier protein <=> CoA + Malonyl-[acyl-carrier protein] (R01626, EC 2.3.1.39). Catalysed by [acyl-carrier-protein] S-malonyltransferase: fabD (AvCA_14910).
  Apo-[acyl-carrier protein] => Acyl-carrier protein. CoA + Apo-[acyl-carrier protein] <=> Adenosine 3',5'-bisphosphate + Acyl-carrier protein (R01625, EC 2.7.8.7). Catalysed by enterobactin synthetase component D / holo-[acyl-carrier protein] synthase: pcpS (AvCA_33280).

Other genes on the map:
  acpP (AvCA_14930): acyl carrier protein [K02078]
